24_shewanella_putrefaciens_gca_900457045 (hariszaf/metabolic_toy_model): Amino sugar and nucleotide sugar metabolism
Organism: an organism or community that the file does not name
9 reactions and 9 genes.
The model file names no subsystems; reactions are grouped by the subsystem or pathway that their identifiers have in BiGG, VMH, KEGG or MetaCyc, so a group may be only a fragment of its pathway.

reaction | equation | compartment | EC | gene rule | PMID
rxn01484_c0: N-Acetyl-D-glucosamine-6-phosphate amidohydrolase | H2O + N-Acetyl-D-glucosamine 6-phosphate ⇌ Acetate + D-Glucosamine phosphate | cytosol | 3.5.1.25 | ENSB:lZvRXyoNT_R5lOh | -
rxn00552_c0: D-glucosamine-6-phosphate aminohydrolase (ketol isomerizing) | H2O + D-Glucosamine phosphate → NH3 + D-fructose-6-phosphate | cytosol | 3.5.99.6 | ENSB:A6bHbokx_IX471e | -
rxn01485_c0: D-Glucosamine 1-phosphate 1,6-phosphomutase | D-Glucosamine1-phosphate ⇌ D-Glucosamine phosphate | cytosol | 5.4.2.10 | ENSB:68-kmOAHrUPCc8M | -
rxn01316_c0: phosphoenolpyruvate:N-acetyl-D-mannosamine C-(1-carboxyvinyl)transferase (phosphate-hydrolysing, 2-carboxy-2-oxoethyl-forming) | H2O + Phosphoenolpyruvate + N-Acetyl-D-mannosamine → Phosphate + Neu5Ac | cytosol | 2.5.1.56, 4.1.3.19 | ENSB:v8hIOAGqTHiPLWS | -
rxn02285_c0: UDP-N-acetylmuramate:NADP+ oxidoreductase | NADP + UDP-MurNAc ⇌ NADPH + H+ + UDP-N-acetylglucosamine enolpyruvate | cytosol | 1.1.1.158, 1.3.1.98 | ENSB:m5vsrREJ4y4tm-T | -
rxn00016_c0: chitobiose N-acetylglucosaminohydrolase | H2O + Chitobiose → 2 N-Acetyl-D-glucosamine | cytosol | 3.2.1.52 | ENSB:K-MgnLgKaiyFmIH or ENSB:nM0gYQiAfF_GhS0 | -
rxn03638_c0: Acetyl-CoA:D-glucosamine-1-phosphate N-acetyltransferase | Acetyl-CoA + D-Glucosamine1-phosphate → CoA + H+ + N-Acetyl-D-glucosamine1-phosphate | cytosol | 2.3.1.157 | ENSB:AjM-4hMiQAe_NcK and ENSB:AjM-4hMiQAe_NcK | -
rxn00293_c0: UTP:N-acetyl-alpha-D-glucosamine-1-phosphate uridylyltransferase | UTP + N-Acetyl-D-glucosamine1-phosphate → PPi + UDP-N-acetylglucosamine | cytosol | 2.7.7.23 | ENSB:AjM-4hMiQAe_NcK and ENSB:AjM-4hMiQAe_NcK | -
rxn00461_c0: Phosphoenolpyruvate:UDP-N-acetyl-D-glucosamine 1-carboxyvinyl-transferase | UDP-N-acetylglucosamine + Phosphoenolpyruvate → Phosphate + UDP-N-acetylglucosamine enolpyruvate | cytosol | 2.5.1.7 | ENSB:gbpoIPmxjBQNX5o | -

Genes: ENSB:lZvRXyoNT_R5lOh, ENSB:v8hIOAGqTHiPLWS, ENSB:A6bHbokx_IX471e, ENSB:m5vsrREJ4y4tm-T, ENSB:gbpoIPmxjBQNX5o, ENSB:K-MgnLgKaiyFmIH, ENSB:nM0gYQiAfF_GhS0, ENSB:AjM-4hMiQAe_NcK, ENSB:68-kmOAHrUPCc8M